Alanine, aspartate and glutamate metabolism in Homo sapiens
Subsystem of ecModel_batch (SysBioChalmers/EnzymeConstrained_humanModels), a genome-scale metabolic model of Homo sapiens. It holds 39 reactions and 22 genes.

reaction | equation | compartment | EC | gene rule | PMID
(No1) | 1-pyrroline-5-carboxylate [mitochondria] + 2 H2O [mitochondria] + NAD+ [mitochondria] + 2.3148e-05 prot_P30038 [extracellular] -> glutamate [mitochondria] + H+ [mitochondria] + NADH [mitochondria] | several | - | ALDH4A1 | -
(reversible) (No1) | glutamate [mitochondria] + H2O [mitochondria] + NAD+ [mitochondria] + 3.3467e-06 prot_P00367 [extracellular] -> AKG [mitochondria] + 2 H+ [mitochondria] + NADH [mitochondria] + NH3 [mitochondria] | several | - | GLUD1 | -
(No1) | AKG [mitochondria] + 2 H+ [mitochondria] + NADH [mitochondria] + NH3 [mitochondria] + 2.1368e-06 prot_P00367 [extracellular] -> glutamate [mitochondria] + H2O [mitochondria] + NAD+ [mitochondria] | several | - | GLUD1 | -
(reversible) (No1) | glutamate [mitochondria] + H2O [mitochondria] + NADP+ [mitochondria] + 6.9514e-07 prot_P00367 [extracellular] -> AKG [mitochondria] + 2 H+ [mitochondria] + NADPH [mitochondria] + NH3 [mitochondria] | several | - | GLUD1 | -
(No1) | AKG [mitochondria] + 2 H+ [mitochondria] + NADPH [mitochondria] + NH3 [mitochondria] + 7.1685e-07 prot_P00367 [extracellular] -> glutamate [mitochondria] + H2O [mitochondria] + NADP+ [mitochondria] | several | - | GLUD1 | -
(reversible) (No1) | glutamate [mitochondria] + OAA [mitochondria] + 6.3131e-07 prot_P00505 [extracellular] -> AKG [mitochondria] + aspartate [mitochondria] | several | - | GOT2 | -
(No1) | AKG [mitochondria] + aspartate [mitochondria] + 6.3131e-07 prot_P00505 [extracellular] -> glutamate [mitochondria] + OAA [mitochondria] | several | - | GOT2 | -
(reversible) (No1) | glutamate [mitochondria] + pyruvate [mitochondria] + 3.215e-05 prot_Q8TD30 [extracellular] -> AKG [mitochondria] + alanine [mitochondria] | several | - | GPT2 | -
(No1) | 3-sulfinoalanine [mitochondria] + AKG [mitochondria] + H+ [mitochondria] + 6.3131e-07 prot_P00505 [extracellular] -> 3-sulfinylpyruvic acid [mitochondria] + glutamate [mitochondria] | several | - | GOT2 | -
(No1) | AKG [mitochondria] + alanine [mitochondria] + 2.4719e-06 prot_Q8TD30 [extracellular] -> glutamate [mitochondria] + pyruvate [mitochondria] | several | - | GPT2 | -
(arm) | glutamine + pyruvate -> pmet_HMR_4197 | mitochondria | - | AADAT or KYAT3 | -
(No1) | pmet_HMR_4197 [mitochondria] + 9.5785e-06 prot_Q8N5Z0 [extracellular] -> 2-oxoglutaramate [mitochondria] + alanine [mitochondria] | several | - | AADAT | -
(No1) | 2-oxoglutaramate [mitochondria] + H2O [mitochondria] + 1.5873e-05 prot_Q9NQR4 [extracellular] -> AKG [mitochondria] + H+ [mitochondria] + NH3 [mitochondria] | several | - | NIT2 | -
(No1) | AKG [mitochondria] + tyrosine [mitochondria] + 6.3131e-07 prot_P00505 [extracellular] -> 4-hydroxyphenylpyruvate [mitochondria] + glutamate [mitochondria] | several | - | GOT2 | -
(No2) | pmet_HMR_4197 [mitochondria] + 9.5785e-06 prot_Q6YP21 [extracellular] -> 2-oxoglutaramate [mitochondria] + alanine [mitochondria] | several | - | KYAT3 | -
(No1) | GSSG [mitochondria] + H+ [mitochondria] + NADPH [mitochondria] + 1.3228e-06 prot_P00390 [extracellular] -> 2 GSH [mitochondria] + NADP+ [mitochondria] | several | - | GSR | -
(No1) | 2 ATP [mitochondria] + CO2 [mitochondria] + H2O [mitochondria] + NH3 [mitochondria] + 4.8478e-05 prot_P31327 [extracellular] -> 2 ADP [mitochondria] + carbamoyl-phosphate [mitochondria] + 2 H+ [mitochondria] + Pi [mitochondria] | several | - | CPS1 | -
(No1) | 2 ATP [mitochondria] + HCO3- [mitochondria] + NH3 [mitochondria] + 4.8478e-05 prot_P31327 [extracellular] -> 2 ADP [mitochondria] + carbamoyl-phosphate [mitochondria] + H+ [mitochondria] + Pi [mitochondria] | several | - | CPS1 | -
(No1) | glutamine [mitochondria] + H2O [mitochondria] + 1.2626e-05 prot_O94925 [extracellular] -> glutamate [mitochondria] + H+ [mitochondria] + NH3 [mitochondria] | several | - | GLS | -
(No1) | GSSG [cytosol] + H+ [cytosol] + NADPH [cytosol] + 1.3228e-06 prot_P00390 [extracellular] -> 2 GSH [cytosol] + NADP+ [cytosol] | several | - | GSR | -
(No1) | H2O [mitochondria] + NADP+ [mitochondria] + succinate semialdehyde [mitochondria] + 1.1804e-07 prot_P00338 [extracellular] -> 2 H+ [mitochondria] + NADPH [mitochondria] + succinate [mitochondria] | several | - | LDHA | -
(No1) | H2O [mitochondria] + NAD+ [mitochondria] + succinate semialdehyde [mitochondria] + 4.0258e-06 prot_P51649 [extracellular] -> 2 H+ [mitochondria] + NADH [mitochondria] + succinate [mitochondria] | several | - | ALDH5A1 | -
HMR_7642 | D-alanine -> alanine | cytosol | - | PLPBP | -
(reversible) | alanine -> D-alanine | cytosol | - | PLPBP | -
(No1) | aspartate [cytosol] + ATP [cytosol] + citrulline [cytosol] + 2.145e-05 prot_P00966 [extracellular] -> AMP [cytosol] + argininosuccinate [cytosol] + H+ [cytosol] + PPi [cytosol] | several | - | ASS1 | -
(reversible) (arm) | argininosuccinate -> pmet_HMR_3813_REV | cytosol | - | ASL or CRCP | -
(reversible) (No1) | 8.4688e-05 prot_P04424 [extracellular] + pmet_HMR_3813_REV [cytosol] -> arginine [cytosol] + fumarate [cytosol] | several | - | ASL | -
(arm) | arginine + fumarate -> pmet_HMR_3813 | cytosol | - | ASL or CRCP | -
(No1) | pmet_HMR_3813 [cytosol] + 8.0515e-06 prot_P04424 [extracellular] -> argininosuccinate [cytosol] | several | - | ASL | -
(No2) | pmet_HMR_3813 [cytosol] + 8.0515e-06 prot_O75575 [extracellular] -> argininosuccinate [cytosol] | several | - | CRCP | -
(reversible) (No2) | 8.4688e-05 prot_O75575 [extracellular] + pmet_HMR_3813_REV [cytosol] -> arginine [cytosol] + fumarate [cytosol] | several | - | CRCP | -
(No1) | AKG [cytosol] + aspartate [cytosol] + 8.6266e-07 prot_P17174 [extracellular] -> glutamate [cytosol] + OAA [cytosol] | several | - | GOT1 | -
(No1) | ATP [cytosol] + glutamate [cytosol] + NH3 [cytosol] + 5.2709e-06 prot_P15104 [extracellular] -> ADP [cytosol] + glutamine [cytosol] + Pi [cytosol] | several | - | GLUL | -
(No1) | aspartate [cytosol] + ATP [cytosol] + glutamine [cytosol] + H2O [cytosol] + 0.0001634 prot_P08243 [extracellular] -> AMP [cytosol] + asparagine [cytosol] + glutamate [cytosol] + H+ [cytosol] + PPi [cytosol] | several | - | ASNS | -
(No1) | glutamate [cytosol] + H+ [cytosol] + 3.6075e-05 prot_Q99259 [extracellular] -> 4-aminobutyrate [cytosol] + CO2 [cytosol] | several | - | GAD1 | -
(reversible) (No1) | glutamate [cytosol] + OAA [cytosol] + 8.6266e-07 prot_P17174 [extracellular] -> AKG [cytosol] + aspartate [cytosol] | several | - | GOT1 | -
(No1) | aspartate [cytosol] + 1.3603e-06 prot_P07954 [extracellular] -> fumarate [cytosol] + H+ [cytosol] + NH3 [cytosol] | several | - | FH | -
(No1) | glutamine [cytosol] + pyruvate [cytosol] + 9.5785e-06 prot_Q16773 [extracellular] -> 2-oxoglutaramate [cytosol] + alanine [cytosol] | several | - | KYAT1 | -
(No1) | 2-oxoglutaramate [cytosol] + H2O [cytosol] + 1.5873e-05 prot_Q9NQR4 [extracellular] -> AKG [cytosol] + H+ [cytosol] + NH3 [cytosol] | several | - | NIT2 | -